GEM_ADVE_OB3b_pMMO_RA (junwony/OB3b_GEM): Porphyrin and chlorophyll metabolism
Organism: an organism or community that the file does not name
41 reactions and 28 genes.
The model file names no subsystems; reactions are grouped by the subsystem or pathway that their identifiers have in BiGG, VMH, KEGG or MetaCyc, so a group may be only a fragment of its pathway.

1. Uroporphyrinogen I carboxy-lyase (rxn03384_c0), EC 4.1.1.37
   4 H+ + UroporphyrinogenI <=> 4 CO2 + CoproporphyrinogenI  (cytosol)
   Genes: ADVE02_v2_12446

2. S-Adenosyl-L-methionine:precorrin-4 C20-methyltransferase (rxn02775_c0), EC 2.1.1.130
   S-Adenosyl-L-methionine + Precorrin 2 <=> S-Adenosyl-homocysteine + H+ + Precorrin 3A  (cytosol)
   Genes: ADVE02_v2_13114

3. Precorrin 5 <=> Precorrin 6X (rxn03534_c0), EC 2.1.1.152
   H2O + S-Adenosyl-L-methionine + Precorrin 5 <=> S-Adenosyl-homocysteine + Acetate + 2 H+ + Precorrin 6A  (cytosol)
   Genes: ADVE02_v2_13107

4. cobalt-precorrin-4 methyltransferase (rxn04048_c0), EC 2.1.1.133
   S-Adenosyl-L-methionine + Cobalt-precorrin 4 <=> S-Adenosyl-homocysteine + H+ + Cobalt-precorrin 5  (cytosol)
   Genes: ADVE02_v2_13109

5. S-adenosyl-L-methionine:precorrin-4 C11 methyltransferase (rxn03514_c0), EC 2.1.1.133
   S-Adenosyl-L-methionine + Precorrin 4 <=> S-Adenosyl-homocysteine + H+ + Precorrin 5  (cytosol)
   Genes: ADVE02_v2_13109

6. S-Adenosyl-L-methionine:precorrin-3B C17-methyltransferase (rxn03513_c0), EC 2.1.1.131
   S-Adenosyl-L-methionine + Precorrin 3B <=> S-Adenosyl-homocysteine + 2 H+ + Precorrin 4  (cytosol)
   Genes: ADVE02_v2_13113

7. precorrin-3B C17-methyltransferase (rxn04047_c0), EC 2.1.1.131
   S-Adenosyl-L-methionine + Cobalt-precorrin 3 <=> S-Adenosyl-homocysteine + Cobalt-precorrin 4  (cytosol)
   Genes: ADVE02_v2_13113

8. S-Adenosyl-L-methionine:1-precorrin-6Y C5,15-methyltransferase (C-12-decarboxylating) (rxn03491_c0), EC 2.1.1.132
   2 S-Adenosyl-L-methionine + Precorrin 6B <=> CO2 + 2 S-Adenosyl-homocysteine + 2 H+ + Precorrin 8  (cytosol)
   Genes: ADVE02_v2_13111

9. Precorrin 8X 11,12-methylmutase (rxn03512_c0), EC 5.4.99.61, 5.4.1.2
   3 H+ + Precorrin 8 <=> Hydrogenobyrinate  (cytosol)
   Genes: ADVE02_v2_13115

10. rxn06887 (rxn06887_c0), EC 6.3.5.9
   2 H2O + 2 ATP + 2 L-Glutamine + Hydrogenobyrinate <=> 2 ADP + 2 Phosphate + 2 L-Glutamate + 2 H+ + Hydrogenobyrinate diamide  (cytosol)
   Genes: ADVE02_v2_13108

11. L-Glutamate:tRNA(Glu) ligase (AMP-forming) (rxn06937_c0), EC 6.1.1.24, 6.1.1.17
   ATP + L-Glutamate + tRNA-Glu => PPi + AMP + H+ + L-Glutamyl-tRNA-Glu  (cytosol)
   Genes: ADVE02_v2_14176

12. adenosylcobyric acid synthase (glutamine-hydrolysing) (rxn03540_c0), EC 6.3.5.10
   4 H2O + 4 ATP + 4 L-Glutamine + Adenosyl cobyrinate diamide <=> 4 ADP + 4 Phosphate + 4 L-Glutamate + 4 H+ + Adenosylcobyric acid  (cytosol)
   Genes: ADVE02_v2_10146

13. adenosylcobyric acid:(R)-1-aminopropan-2-yl phosphate ligase (rxn04384_c0), EC 6.3.1.10
   ATP + (R)-1-Aminopropan-2-yl phosphate + Adenosylcobyric acid <=> ADP + Phosphate + H+ + Adenosyl cobinamide phosphate  (cytosol)
   Genes: ADVE02_v2_10145

14. Adenosyl cobinamide kinase (rxn03536_c0), EC 2.7.1.156
   ATP + Adenosyl cobinamide <=> ADP + H+ + Adenosyl cobinamide phosphate  (cytosol)
   Genes: ADVE02_v2_10143

15. Adenosyl cobinamide phosphate guanyltransferase (rxn03537_c0), EC 2.7.7.62
   GTP + Adenosyl cobinamide phosphate <=> PPi + H+ + Adenosylcobinamide-GDP  (cytosol)
   Genes: ADVE02_v2_10143

16. Adenosylcobalamin 5'-phosphate synthase (rxn03538_c0), EC 2.7.8.26
   alpha-Ribazole + Adenosylcobinamide-GDP <=> H+ + GMP + Calomide  (cytosol)
   Genes: ADVE02_v2_13272

17. rxn04413 (rxn04413_c0), EC 2.7.1.156
   GTP + Adenosyl cobinamide <=> GDP + H+ + Adenosyl cobinamide phosphate  (cytosol)
   Genes: ADVE02_v2_10143

18. adenosylcobyric acid:(R)-1-aminopropan-2-ol ligase (ADP-forming) (rxn05054_c0), EC 6.3.1.10
   ATP + 1-Aminopropan-2-ol + Adenosylcobyric acid <=> ADP + Phosphate + H+ + Adenosyl cobinamide  (cytosol)
   Genes: ADVE02_v2_10145

19. ATP:cobinamide Cobeta-adenosyltransferase (rxn05029_c0), EC 2.5.1.17
   ATP + H+ + Cobinamide <=> Triphosphate + Adenosyl cobinamide  (cytosol)
   Genes: ADVE02_v2_11365

20. ATP:cob(I)yrinic acid-a,c-diamide Cobeta-adenosyltransferase (rxn03535_c0), EC 2.5.1.17
   ATP + H+ + Cob(I)yrinate diamide <=> Triphosphate + Adenosyl cobyrinate diamide  (cytosol)
   Genes: ADVE02_v2_11365

21. hydrogenobyrinic-acid-a,c-diamide:cobalt cobalt-ligase (ADP-forming) (rxn10476_c0), EC 6.6.1.2
   H2O + ATP + Co2+ + Hydrogenobyrinate diamide <=> ADP + Phosphate + 2 H+ + Cob(II)yrinate diamide  (cytosol)
   Genes: ADVE02_v2_13238 or ADVE02_v2_12989

22. cob(II)yrinic acid-a,c-diamide:FMN oxidoreductase (rxn11650_c0), EC 1.16.8.1
   FMNH2 + 2 Cob(II)yrinate diamide <=> FMN + 3 H+ + 2 Cob(I)yrinate diamide  (cytosol)
   Genes: ADVE02_v2_10278

23. precorrin-6Y:NADP+ oxidoreductase (rxn03492_c0), EC 1.3.1.54
   NADPH + H+ + Precorrin 6A <=> Precorrin 6B + NADP  (cytosol)
   Genes: ADVE02_v2_13112

24. 5-aminolevulinate hydro-lyase (adding 5-aminolevulinate and cyclizing; porphobilinogen-forming) (rxn00029_c0), EC 4.2.1.24
   2 5-Aminolevulinate => 2 H2O + H+ + Porphobilinogen  (cytosol)
   Genes: ADVE02_v2_10419

25. porphobilinogen:(4-[2-carboxyethyl]-3-[carboxymethyl]pyrrol-2-yl)methyltransferase (hydrolysing) (rxn00060_c0), EC 4.3.1.8, 2.5.1.61
   H2O + 4 Porphobilinogen => 4 NH3 + Hydroxymethylbilane  (cytosol)
   Genes: ADVE02_v2_13790

26. Hydroxymethylbilane hydro-lyase(cyclizing) (rxn02264_c0), EC 4.2.1.75
   Hydroxymethylbilane <=> H2O + UroporphyrinogenIII  (cytosol)
   Genes: ADVE02_v2_13791

27. Uroporphyrinogen-III carboxy-lyase (rxn02288_c0), EC 4.1.1.37
   4 H+ + UroporphyrinogenIII <=> 4 CO2 + CoproporphyrinogenIII  (cytosol)
   Genes: ADVE02_v2_12446

28. coproporphyrinogen-III:S-adenosyl-L-methionine oxidoreductase(decarboxylating) (rxn04704_c0), EC 1.3.99.22, 1.3.98.3
   2 S-Adenosyl-L-methionine + CoproporphyrinogenIII <=> 2 CO2 + 2 L-Methionine + ProtoporphyrinogenIX + 2 5'-Deoxyadenosine  (cytosol)
   Genes: ADVE02_v2_13842

29. Protoporphyrinogen-IX:oxygen oxidoreductase (rxn02304_c0), EC 1.3.3.4
   3 O2 + 2 ProtoporphyrinogenIX => 2 Protoporphyrin + 6 H2O  (cytosol)

30. protoheme ferro-lyase (protoporphyrin-forming) (rxn00224_c0), EC 4.99.1.1
   Protoporphyrin + Fe2+ <=> Heme + 2 H+  (cytosol)
   Genes: ADVE02_v2_12290

31. protoheme IX farnesyltransferase (rxn08707_c0), EC 2.5.1.-
   H2O + Heme + Farnesyldiphosphate <=> PPi + H+ + hemeO  (cytosol)
   Genes: ADVE02_v2_13024

32. Coproporphyrinogen:oxygen oxidoreductase(decarboxylating) (rxn02303_c0), EC 1.3.3.3
   2 H+ + CoproporphyrinogenIII + O2 => ProtoporphyrinogenIX + 2 H2O + 2 CO2  (cytosol)

33. precorrin-8X methylmutase (rxn04052_c0), EC 5.4.99.60, 5.4.1.2
   2 H+ + Cobalt-precorrin 8 <=> Cobyrinate  (cytosol)
   Genes: ADVE02_v2_13115

34. Nicotinate-nucleotide:dimethylbenzimidazole phospho-D-ribosyltransferase (rxn02897_c0), EC 2.4.2.21
   Nicotinate ribonucleotide + Dimethylbenzimidazole <=> H+ + Niacin + alpha-Ribazole 5'-phosphate  (cytosol)
   Genes: ADVE02_v2_10147

35. alpha-ribazole 5-phosphate phosphatase (rxn03150_c0), EC 3.1.3.73
   alpha-Ribazole 5'-phosphate + H2O => Phosphate + alpha-Ribazole  (cytosol)

36. S-Adenosyl-L-methionine:uroporphyrin-III C-methyltransferase (rxn02056_c0), EC 4.99.1.4
   2 H+ + Siroheme <=> Sirohydrochlorin + Fe2+  (cytosol)
   Genes: ADVE02_v2_10667

37. Fe(II):oxygen oxidoreductase (rxn00056_c0), EC 1.16.3.1
   O2 + 4 H+ + 4 Fe2+ <=> 2 H2O + 4 fe3  (cytosol)
   Genes: ADVE02_v2_11041

38. S-Adenosyl-L-methionine:uroporphyrin-III C-methyltransferase (rxn02774_c0), EC 1.3.1.76
   NAD + Precorrin 2 => 2 H+ + NADH + Sirohydrochlorin  (cytosol)

39. cob(I)alamin:NAD+ oxidoreductase (rxn00074_c0), EC 1.16.1.4
   NADH + 2 Vitamin B12r => NAD + 2 Cbl + H+  (cytosol)

40. ATP:L-threonine O-phosphotransferase (rxn04386_c0), EC 2.7.1.-, 2.7.1.177
   ATP + L-Threonine => ADP + H+ + L-Threonine phosphate  (cytosol)

41. L-threonine-O-3-phosphate carboxy-lyase (rxn04385_c0), EC 4.1.1.81
   H+ + L-Threonine phosphate => CO2 + (R)-1-Aminopropan-2-yl phosphate  (cytosol)
   Genes: ADVE02_v2_10144